Achromobacter xylosoxidans GCA_001957065.1 (cristalzucsd/Achromobacter_xylosoxidans): Alanine and Aspartate Metabolism
Organism: Achromobacter xylosoxidans
9 reactions and 8 genes.
The model file names no subsystems; reactions are grouped by the subsystem or pathway that their identifiers have in BiGG, VMH, KEGG or MetaCyc, so a group may be only a fragment of its pathway.

1. Alanine racemase (ALAR), EC 5.1.1.1
   L-Alanine <=> D-Alanine  (cytoplasm)
   Genes: G_OMG76737__46__1 [OMG76737.1] or G_OMG84794__46__1 [OMG84794.1]

2. D-Amino acid dehydrogenase (DAAD), EC 1.4.99.1
   H2O + D-Alanine + Flavin adenine dinucleotide oxidized => Flavin adenine dinucleotide reduced + Ammonium + Pyruvate  (cytoplasm)
   Genes: G_OMG91516__46__1 [OMG91516.1]

3. L-alanine transaminase (ALATA_L), EC 2.6.1.2
   2-Oxoglutarate + L-Alanine <=> L-Glutamate + Pyruvate  (cytoplasm)
   Genes: G_OMG87855__46__1 [OMG87855.1]

4. Aspartate transaminase (ASPTA), EC 2.6.1.1
   2-Oxoglutarate + L-Aspartate <=> L-Glutamate + Oxaloacetate  (cytoplasm)
   Genes: G_OMG90745__46__1 [OMG90745.1] or G_OMG90745__46__1 [OMG90745.1]

5. L-asparaginase (ASNNpp), EC 3.5.1.38, 3.5.5.4, 3.5.1.1
   H2O + L-Asparagine => Ammonium + L-Aspartate  (periplasm)
   Genes: G_OMG93182__46__1 [OMG93182.1]

6. L-aspartase (ASPT), EC 4.3.1.1
   L-Aspartate => Ammonium + Fumarate  (cytoplasm)
   Genes: G_OMG80818__46__1 [OMG80818.1]

7. L-asparaginase (ASNN), EC 3.5.1.38, 3.5.5.4, 3.5.1.1
   H2O + L-Asparagine => L-Aspartate + Ammonium  (cytoplasm)
   Genes: G_OMG93182__46__1 [OMG93182.1]

8. Asparagine synthetase (ASNS2), EC 6.3.1.1, 6.3.5.4
   L-Aspartate + Ammonium + ATP => H+ + Diphosphate + AMP + L-Asparagine  (cytoplasm)
   Genes: G_OMG83218__46__1 [OMG83218.1]

9. Asparagine synthase (glutamine-hydrolysing) (ASNS1), EC 6.3.5.4
   L-Aspartate + ATP + L-Glutamine + H2O => H+ + Diphosphate + L-Glutamate + AMP + L-Asparagine  (cytoplasm)
   Genes: G_OMG83218__46__1 [OMG83218.1]